A KEGG organism pathway
Organism: Desulfovibrio sp. 86 (Prokaryotes > Bacteria > Thermodesulfobacteriota > Desulfovibrio)
Genes are placed on KEGG's reference pathway by orthology. The organism may not use every step.
Only part of this genome's gene assignments is listed here.

Reaction sequence 1
(1) L-Glutamate => L-Glutamyl 5-phosphate. ATP + L-Glutamate <=> ADP + L-Glutamyl 5-phosphate (R00239, EC 2.7.2.11). Catalysed by glutamate 5-kinase: proB (DESU86_1406).
(2) L-Glutamyl 5-phosphate => L-Glutamate 5-semialdehyde. L-Glutamate 5-semialdehyde + Orthophosphate + NADP+ <=> L-Glutamyl 5-phosphate + NADPH + H+ (R03313, EC 1.2.1.41). Catalysed by glutamate-5-semialdehyde dehydrogenase: proA (DESU86_2181).
(3) L-Glutamate 5-semialdehyde <=> (S)-1-Pyrroline-5-carboxylate. L-Glutamate 5-semialdehyde <=> (S)-1-Pyrroline-5-carboxylate + H2O (R03314). Non-enzymatic.
(4) (S)-1-Pyrroline-5-carboxylate <=> L-Proline. L-Proline + NADP+ <=> (S)-1-Pyrroline-5-carboxylate + NADPH + H+ (R01251, EC 1.5.1.2). Catalysed by pyrroline-5-carboxylate reductase: proC (DESU86_2731).

Further reactions
  L-Arginine => Agmatine. L-Arginine <=> Agmatine + CO2 (R00566, EC 4.1.1.19). Catalysed by arginine decarboxylase: speA (DESU86_2741).
  N4-Acetylaminobutanal => 4-Acetamidobutanoate. N4-Acetylaminobutanal + NAD+ + H2O <=> 4-Acetamidobutanoate + NADH + H+ (R05050, EC 1.2.1.3). Catalysed by aldehyde dehydrogenase (NAD+): aldA (DESU86_1067).
  gamma-Glutamyl-gamma-aminobutyraldehyde => 4-(L-gamma-Glutamylamino)butanoate. gamma-Glutamyl-gamma-aminobutyraldehyde + NAD+ + H2O <=> 4-(L-gamma-Glutamylamino)butanoate + NADH + H+ (R07417, EC 1.2.1.99). Catalysed by 4-(gamma-glutamylamino)butanal dehydrogenase: puuC (DESU86_2957).
  gamma-Glutamyl-gamma-aminobutyraldehyde => 4-(L-gamma-Glutamylamino)butanoate. gamma-Glutamyl-gamma-aminobutyraldehyde + NADP+ + H2O <=> 4-(L-gamma-Glutamylamino)butanoate + NADPH + H+ (R07418, EC 1.2.1.99). Catalysed by 4-(gamma-glutamylamino)butanal dehydrogenase: puuC.
  (S)-1-Pyrroline-5-carboxylate <=> L-Proline. L-Proline + NAD+ <=> (S)-1-Pyrroline-5-carboxylate + NADH + H+ (R01248, EC 1.5.1.2). Catalysed by pyrroline-5-carboxylate reductase: proC.
  4-Aminobutyraldehyde => 4-Aminobutanoate. 4-Aminobutyraldehyde + NADP+ + H2O <=> 4-Aminobutanoate + NADPH + H+ (R01986, EC 1.2.1.3). Catalysed by aldehyde dehydrogenase (NAD+): aldA.
  4-Aminobutyraldehyde => 4-Aminobutanoate. 4-Aminobutyraldehyde + NAD+ + H2O <=> 4-Aminobutanoate + NADH + H+ (R02549, EC 1.2.1.3). Catalysed by aldehyde dehydrogenase (NAD+): aldA.
  L-1-Pyrroline-3-hydroxy-5-carboxylate => Hydroxyproline. Hydroxyproline + NAD+ <=> L-1-Pyrroline-3-hydroxy-5-carboxylate + NADH + H+ (R03291, EC 1.5.1.2). Catalysed by pyrroline-5-carboxylate reductase: proC.
  L-1-Pyrroline-3-hydroxy-5-carboxylate => Hydroxyproline. Hydroxyproline + NADP+ <=> L-1-Pyrroline-3-hydroxy-5-carboxylate + NADPH + H+ (R03293, EC 1.5.1.2). Catalysed by pyrroline-5-carboxylate reductase: proC.
  L-erythro-4-Hydroxyglutamate => (4R)-4-Hydroxy-2-oxoglutarate. L-erythro-4-Hydroxyglutamate + 2-Oxoglutarate <=> (4R)-4-Hydroxy-2-oxoglutarate + L-Glutamate (R05052, EC 2.6.1.1). Catalysed by aspartate aminotransferase: aspC (DESU86_1404).

This pathway is Arginine and proline metabolism - Desulfovibrio sp. 86.
KEGG pathway delf00330
Class: Metabolism > Amino acid metabolism

Modules complete in this genome
  Proline biosynthesis, glutamate => proline (M00015)
